One subsystem of Lactobacillus rhamnosus strain R19-3 (Tjmoutinho/Lactobacillus), a genome-scale metabolic model of Lacticaseibacillus rhamnosus: 3 reactions and 3 genes.
The model file names no subsystems; reactions are grouped by the subsystem or pathway that their identifiers have in BiGG, VMH, KEGG or MetaCyc, so a group may be only a fragment of its pathway.

- ACTN <-> (S)-Acetoin in the cytosol. (R)-Acetoin racemase (EC 5.1.2.4), encoded by 47715_._137_._peg_._928.
- NADH + H+ + Butanal <-> NAD + n-Butanol in the cytosol. rxn02527 (EC 1.1.1.-), encoded by 47715_._137_._peg_._148.
- ATP + CoA + Acetoacetate -> PPi + AMP + H+ + Acetoacetyl-CoA in the cytosol. Acetoacetate:CoA ligase (AMP-forming) (EC 6.2.1.16), encoded by 47715_._137_._peg_._1402.

Subsystem: Butanoate metabolism